SRR9219933.asm1 (Gibbons-Lab/2021_microbiome_course_data): Glyoxylate and dicarboxylate metabolism
Organism: an organism or community that the file does not name
4 reactions and 3 genes.
The model file names no subsystems; reactions are grouped by the subsystem or pathway that their identifiers have in BiGG, VMH, KEGG or MetaCyc, so a group may be only a fragment of its pathway.

- 4 Hydroxy 2 oxoglutarate <=> Glyoxylate + Pyruvate in the cytosol. 2-dehydro-3-deoxy-phosphogluconate aldolase (EC 4.1.3.16, 4.1.3.42), no gene assigned. Rhea 18169, 18170; KEGG R00470; MetaNetX MNXR97219.
- Glyoxylate + H2O + NAD+ => 2 H+ + NADH + Oxalate in the cytosol. Glyoxylate oxidase, encoded by k141_46_1175. MetaNetX MNXR100304.
- Glyoxylate + L-Serine <=> Glycine + Hydroxypyruvate in the cytosol. Serine-glyoxilate aminotransferase (EC 2.6.1.45), no gene assigned. Rhea 19125, 19126; KEGG R00588; MetaNetX MNXR104361.
- (R)-3-Hydroxybutyryl-CoA <=> Crotonoyl-CoA + H2O in the cytosol. (3R)-3-Hydroxybutanoyl-CoA hydro-lyase (EC 4.2.1.55), encoded by k141_46_150 or k141_46_151. MetaNetX MNXR94890.

Genes: k141_46_1175, k141_46_150, k141_46_151